1305849.3 (emmamglass/PATHGENN): Carbon fixation in photosynthetic organisms
Organism: Enterococcus faecium Aus0085
3 reactions and 7 genes.
The model file names no subsystems; reactions are grouped by the subsystem or pathway that their identifiers have in BiGG, VMH, KEGG or MetaCyc, so a group may be only a fragment of its pathway.
Gene identifiers with a prefix, such as apv:Apar_0129, appear to be sequence matches in KEGG and can belong to other species.

- D-fructose-6-phosphate + Glyceraldehyde3-phosphate <-> D-Erythrose4-phosphate + D-Xylulose5-phosphate in the cytosol. Transketolase, Putative (EC 2.2.1.1), encoded by apv:Apar_0129 or efc:EFAU004_01009.
- Glycerone-phosphate + D-Erythrose4-phosphate <-> Sedoheptulose 1,7-bisphosphate in the cytosol. Sedoheptulose 1,7-Bisphosphate D-Glyceraldehyde-3-Phosphate-Lyase (EC 4.1.2.-, 4.1.2.13), encoded by efc:EFAU004_00701 or efc:EFAU004_00695 or efau:EFAU085_00294.
- 6-O-phosphonato-beta-D-fructofuranose + Phosphate -> H2O + Acetylphosphate + D-Erythrose4-phosphate in the cytosol. D-fructose-6-phosphate D-erythrose-4-phosphate-lyase (adding phosphate, acetyl-phosphate-forming) (EC 4.1.2.22), encoded by efc:EFAU004_01713 or efc:EFAU004_01712.